Pantothenate and CoA biosynthesis in an organism or community that the file does not name
Subsystem of iCBI665_updated (TrinhLab/ctherm-gem), a genome-scale metabolic model of an organism or community that the file does not name. It holds 3 reactions and 2 genes.
The model file names no subsystems; reactions are grouped by the subsystem or pathway that their identifiers have in BiGG, VMH, KEGG or MetaCyc, so a group may be only a fragment of its pathway.

1. 3 aminopropanal NAD plus oxidoreductase, EC 1.2.1, 1.2.1.19, 1.2.1.3
   H2O + NAD + 3-Aminopropanal ⇌ 2 H+ + NADH + beta-Alanine  (unknownCompartment1)
   Genes: CLO1313_RS14795_CDS_1

2. ATP pantothenate 4 phosphotransferase, EC 2.7.1.33, 2.7.1.34
   ATP + Pantetheine → H+ + ADP + Phosphopantetheine  (unknownCompartment1)
   Genes: CLO1313_RS00905_CDS_1

3. ATP pantothenate 4 phosphotransferase, EC 2.7.1.33
   ATP + N-Pantothenoylcysteine → H+ + ADP + (R)-4'-Phosphopantothenoyl-L-cysteine  (unknownCompartment1)
   Genes: CLO1313_RS00905_CDS_1

Genes: CLO1313_RS14795_CDS_1, CLO1313_RS00905_CDS_1